Pseudomonas_aeruginosa_T52373_SEED_model (liaochen1988/Source_code_for_Pseudomonas_Metabolomics_Paper): Terpenoid backbone biosynthesis
Organism: Pseudomonas aeruginosa
13 reactions and 8 genes.
The model file names no subsystems; reactions are grouped by the subsystem or pathway that their identifiers have in BiGG, VMH, KEGG or MetaCyc, so a group may be only a fragment of its pathway.

- NADPH + H+ + 1-Hydroxy-2-methyl-2-butenyl 4-diphosphate → H2O + NADP + DMAPP in the cytosol_0. dimethyallyl diphosphate:NADP+ oxidoreductase (EC 1.17.1.2), encoded by fig|287.6632.peg.4842.
- Isopentenyldiphosphate + DMAPP → PPi + H+ + Geranyldiphosphate in the cytosol_0. Dimethylallyl-diphosphate:isopentenyl-diphosphate (EC 2.5.1.1), encoded by fig|287.6632.peg.942 and unknown genes.
- Isopentenyldiphosphate + Geranyldiphosphate → PPi + H+ + Farnesyldiphosphate in the cytosol_0. Geranyl-diphosphate:isopentenyl-diphosphate geranyltrans-transferase (EC 2.5.1.10), encoded by unknown genes and fig|287.6632.peg.942 and unknown gene) or fig|287.6632.peg.942.
- 8 Isopentenyldiphosphate + Farnesyldiphosphate ⇌ 8 PPi + 8 H+ + Bactoprenyl diphosphate in the cytosol_0. Undecaprenyl diphosphate synthase (EC 2.5.1.31), encoded by fig|287.6632.peg.1349.
- 3 Isopentenyldiphosphate + Farnesyldiphosphate → 3 H+ + all-trans-Hexaprenyl diphosphate + 3 PPi in the cytosol_0. 2E 6E farnesyl diphosphate isopentenyl diphosphate farnesyltranstransferase adding 3 isopentenyl units (EC 2.5.1.83), encoded by unknown gene.
- NADP + 2-C-methyl-D-erythritol4-phosphate ⇌ NADPH + H+ + 1-deoxy-D-xylulose5-phosphate in the cytosol_0. 1-Deoxy-D-xylulose-5-phosphate isomeroreductase (EC 1.1.1.267), encoded by fig|287.6632.peg.1351.
- NADH + H+ + 1-Hydroxy-2-methyl-2-butenyl 4-diphosphate → H2O + NAD + DMAPP in the cytosol_0. 1-hydroxy-2-methyl-2-(E)-butenyl 4-diphosphate reductase (dmpp) (EC 1.17.1.2), encoded by fig|287.6632.peg.4842.
- ATP + Mevalonic acid ⇌ ADP + H+ + 5-phosphomevalonate in the cytosol_0. ATP:(R)-mevalonate 5-phosphotransferase (EC 2.7.1.36), encoded by fig|287.6632.peg.2743.
- NADH + H+ + 1-Hydroxy-2-methyl-2-butenyl 4-diphosphate → H2O + NAD + Isopentenyldiphosphate in the cytosol_0. isopentenyl diphosphate NAD oxidoreductase (EC 1.17.1.2), encoded by fig|287.6632.peg.4842.
- CTP + 2-C-methyl-D-erythritol4-phosphate ⇌ PPi + 4--cytidine5-diphospho-2-C-methyl-D-erythritol in the cytosol_0. CTP: 2-C-Methyl-D-erythritol 4-phosphate cytidylyltransferase (EC 2.7.7.60), encoded by fig|287.6632.peg.1368.
- ATP + 4--cytidine5-diphospho-2-C-methyl-D-erythritol ⇌ ADP + H+ + 2-phospho-4--cytidine5-diphospho-2-C-methyl-D-erythritol in the cytosol_0. ATP 4 Cytidine 5 diphospho 2 C methyl D erythritol 2 phosphotransferase (EC 2.7.1.148), encoded by fig|287.6632.peg.4963.
- 2-phospho-4--cytidine5-diphospho-2-C-methyl-D-erythritol ⇌ CMP + 2-C-methyl-D-erythritol2-4-cyclodiphosphate in the cytosol_0. 2 Phospho 4 cytidine 5 diphospho 2 C methyl D erythritol CMP lyase cyclizing (EC 4.6.1.12), encoded by fig|287.6632.peg.1374.
- NADPH + H+ + 1-Hydroxy-2-methyl-2-butenyl 4-diphosphate → H2O + NADP + Isopentenyldiphosphate in the cytosol_0. isopentenyl-diphosphate:NAD(P)+ oxidoreductase (EC 1.17.1.2), encoded by fig|287.6632.peg.4842.

Genes: fig|287.6632.peg.4842, fig|287.6632.peg.1351, fig|287.6632.peg.1374, fig|287.6632.peg.4963, fig|287.6632.peg.2743, fig|287.6632.peg.1368, fig|287.6632.peg.942, fig|287.6632.peg.1349